Pathway: Pyrimidine metabolism - Labrenzia sp. PHM005
KEGG pathway labp00240
Organism: Labrenzia sp. PHM005 (Prokaryotes > Bacteria > Alphaproteobacteria > Labrenzia)
Projected from a reference pathway through KEGG orthologs, so not all of it need apply to this organism.
Class: Metabolism > Nucleotide metabolism

Pyrimidine degradation, uracil => beta-alanine, thymine => 3-aminoisobutanoate (module M00046, complete in this genome)
1. Uracil <=> 5,6-Dihydrouracil. 5,6-Dihydrouracil + NAD+ <=> Uracil + NADH + H+ (R00977, EC 1.3.1.1). Catalysed by dihydropyrimidine dehydrogenase (NAD+) subunit PreT: FJ695_02725; dihydropyrimidine dehydrogenase (NAD+) subunit PreA: preA (FJ695_02730).
2. 5,6-Dihydrouracil <=> 3-Ureidopropionate. 5,6-Dihydrouracil + H2O <=> 3-Ureidopropionate (R02269, EC 3.5.2.2). Catalysed by dihydropyrimidinase: hydA (FJ695_10770), hydA (FJ695_10800), hydA (FJ695_18840).
3. 3-Ureidopropionate => beta-Alanine. 3-Ureidopropionate + H2O <=> beta-Alanine + CO2 + Ammonia (R00905, EC 3.5.1.6). Catalysed by beta-ureidopropionase / N-carbamoyl-L-amino-acid hydrolase: FJ695_10870, FJ695_18825.
4. New starting compound: Thymine <=> (R)-5,6-Dihydrothymine. (R)-5,6-Dihydrothymine + NAD+ <=> Thymine + NADH + H+ (R11026, EC 1.3.1.1). Catalysed by dihydropyrimidine dehydrogenase (NAD+) subunit PreT: FJ695_02725; dihydropyrimidine dehydrogenase (NAD+) subunit PreA: preA.
5. (R)-5,6-Dihydrothymine <=> (R)-3-Ureidoisobutyrate. (R)-5,6-Dihydrothymine + H2O <=> (R)-3-Ureidoisobutyrate (R03055, EC 3.5.2.2). Catalysed by dihydropyrimidinase: hydA.
6. (R)-3-Ureidoisobutyrate => (R)-3-Amino-2-methylpropanoate. (R)-3-Ureidoisobutyrate + H2O <=> (R)-3-Amino-2-methylpropanoate + CO2 + Ammonia (R04666, EC 3.5.1.6). Catalysed by beta-ureidopropionase / N-carbamoyl-L-amino-acid hydrolase: FJ695_10870, FJ695_18825.

Pyrimidine ribonucleotide biosynthesis, UMP => UDP/UTP,CDP/CTP (module M00052, complete in this genome)
1. UMP <=> UDP. ATP + UMP <=> ADP + UDP (R00158, EC 2.7.4.22). Catalysed by uridylate kinase: pyrH (FJ695_09210), FJ695_16340.
2. UDP <=> UTP. ATP + UDP <=> ADP + UTP (R00156, EC 2.7.4.6). Catalysed by nucleoside-diphosphate kinase: FJ695_20375.
3. UTP => CTP. ATP + UTP + Ammonia <=> ADP + Orthophosphate + CTP (R00571, EC 6.3.4.2). Catalysed by CTP synthase: FJ695_19095. Alternatively: ATP + UTP + L-Glutamine + H2O <=> ADP + Orthophosphate + CTP + L-Glutamate (R00573, EC 6.3.4.2). Catalysed by CTP synthase: FJ695_19095.
4. CTP <=> CDP. ATP + CDP <=> ADP + CTP (R00570, EC 2.7.4.6). Catalysed by nucleoside-diphosphate kinase: FJ695_20375.

De novo pyrimidine biosynthesis, glutamine (+ PRPP) => UMP (module M00051, partly present)
1. L-Glutamine => Carbamoyl phosphate. 2 ATP + L-Glutamine + HCO3- + H2O <=> 2 ADP + Orthophosphate + L-Glutamate + Carbamoyl phosphate (R00575, EC 6.3.5.5). Catalysed by carbamoyl-phosphate synthase large subunit: carB (FJ695_12040); carbamoyl-phosphate synthase small subunit: carA (FJ695_12065).
2. Carbamoyl phosphate => N-Carbamoyl-L-aspartate. Carbamoyl phosphate + L-Aspartate <=> Orthophosphate + N-Carbamoyl-L-aspartate (R01397, EC 2.1.3.2). Catalysed by aspartate carbamoyltransferase catalytic subunit: FJ695_20150.
3. N-Carbamoyl-L-aspartate <=> (S)-Dihydroorotate. (S)-Dihydroorotate + H2O <=> N-Carbamoyl-L-aspartate (R01993, EC 3.5.2.3). Catalysed by dihydroorotase: FJ695_20155, FJ695_25920.
4. (S)-Dihydroorotate <=> Orotate. (S)-Dihydroorotate + Quinone <=> Orotate + Hydroquinone (R01868, EC 1.3.5.2). Catalysed by dihydroorotate dehydrogenase: FJ695_24775.
5. Orotate + 5-Phospho-alpha-D-ribose 1-diphosphate <=> Orotidine 5'-phosphate. Orotidine 5'-phosphate + Diphosphate <=> Orotate + 5-Phospho-alpha-D-ribose 1-diphosphate (R01870, EC 2.4.2.10). Catalysed by orotate phosphoribosyltransferase: FJ695_21465.
6. Orotidine 5'-phosphate => UMP. Orotidine 5'-phosphate <=> UMP + CO2 (R00965, EC 4.1.1.23). Catalysed by orotidine-5'-phosphate decarboxylase: pyrF (FJ695_03935).

Pyrimidine deoxyribonucleotide biosynthesis, UDP => dTTP (module M00938, partly present)
1. UDP => dUDP. dUDP + Thioredoxin disulfide + H2O <=> Thioredoxin + UDP (R02018, EC 1.17.4.1). Catalysed by ribonucleoside-diphosphate reductase alpha chain: FJ695_15765.
2. dUDP <=> dUTP. ATP + dUDP <=> ADP + dUTP (R02331, EC 2.7.4.6). Catalysed by nucleoside-diphosphate kinase: FJ695_20375.
3. dUTP => dUMP. dUTP + H2O <=> dUMP + Diphosphate (R02100, EC 3.6.1.23). Catalysed by dUTP diphosphatase: FJ695_04615.
4. dUMP => dTMP. dUMP + 5,10-Methylenetetrahydrofolate <=> Dihydrofolate + dTMP (R02101, EC 2.1.1.45). Catalysed by thymidylate synthase: FJ695_13820.
5. dTMP => dTDP. ATP + dTMP <=> ADP + dTDP (R02094, EC 2.7.4.9). Catalysed by dTMP kinase: FJ695_17980.
6. dTDP <=> dTTP. ATP + dTDP <=> ADP + dTTP (R02093, EC 2.7.4.6). Catalysed by nucleoside-diphosphate kinase: FJ695_20375.

Deoxyribonucleotide biosynthesis, ADP/GDP/CDP/UDP => dATP/dGTP/dCTP/dUTP (module M00053, partly present)
1. ADP => dADP. dADP + Thioredoxin disulfide + H2O <=> Thioredoxin + ADP (R02017, EC 1.17.4.1). Catalysed by ribonucleoside-diphosphate reductase alpha chain: FJ695_15765.
2. dADP => dATP. ATP + dADP <=> ADP + dATP (R01137, EC 2.7.4.6). Catalysed by nucleoside-diphosphate kinase: FJ695_20375.
3. New starting compound: GDP => dGDP. dGDP + Thioredoxin disulfide + H2O <=> GDP + Thioredoxin (R02019, EC 1.17.4.1). Catalysed by ribonucleoside-diphosphate reductase alpha chain: FJ695_15765.
4. dGDP => dGTP. ATP + dGDP <=> ADP + dGTP (R01857, EC 2.7.4.6). Catalysed by nucleoside-diphosphate kinase: FJ695_20375.
5. New starting compound: CDP => dCDP. dCDP + Thioredoxin disulfide + H2O <=> Thioredoxin + CDP (R02024, EC 1.17.4.1). Catalysed by ribonucleoside-diphosphate reductase alpha chain: FJ695_15765.
6. dCDP <=> dCTP. ATP + dCDP <=> ADP + dCTP (R02326, EC 2.7.4.6). Catalysed by nucleoside-diphosphate kinase: FJ695_20375.
7. New starting compound: UDP => dUDP. Reaction R02018 (FJ695_15765), as in step 1 of module M00938.
8. dUDP <=> dUTP. Reaction R02331 (FJ695_20375), as in step 2 of module M00938.

Further reactions
- Uracil => (Z)-3-Ureidoacrylate peracid. Uracil + Reduced FMN + Oxygen <=> (Z)-3-Ureidoacrylate peracid + FMN (R09936, EC 1.14.99.46). Catalysed by flavin reductase: FJ695_14560.
- (Z)-3-Ureidoacrylate peracid => (Z)-3-Peroxyaminoacrylate. (Z)-3-Ureidoacrylate peracid + H2O <=> (Z)-3-Peroxyaminoacrylate + Carbamate (R09947, EC 3.5.1.110). Catalysed by ureidoacrylate peracid hydrolase: FJ695_25325.
- 3-Oxopropanoate => 3-Hydroxypropanoate. 3-Hydroxypropanoate + NADP+ <=> 3-Oxopropanoate + NADPH + H+ (R09289, EC 1.1.1.-). Catalysed by 3-hydroxypropanoate dehydrogenase: FJ695_08935.
- Uracil => UMP. UMP + Diphosphate <=> Uracil + 5-Phospho-alpha-D-ribose 1-diphosphate (R00966, EC 2.4.2.9). Catalysed by uracil phosphoribosyltransferase: FJ695_00695.
- UMP => Uridine. UMP + H2O <=> Uridine + Orthophosphate (R00963, EC 3.1.3.5). Catalysed by 5'/3'-nucleotidase: surE (FJ695_17800); 5'-nucleotidase / UDP-sugar diphosphatase: FJ695_24350.
- Uracil <=> Pseudouridine 5'-phosphate. Uracil + D-Ribose 5-phosphate <=> Pseudouridine 5'-phosphate + H2O (R01055, EC 4.2.1.70). Catalysed by pseudouridylate synthase: FJ695_13715.
- dUMP => dUDP. ATP + dUMP <=> ADP + dUDP (R02098, EC 2.7.4.9). Catalysed by dTMP kinase: FJ695_17980.
- dUMP => Deoxyuridine. dUMP + H2O <=> Deoxyuridine + Orthophosphate (R02102, EC 3.1.3.5, 3.1.3.89). Catalysed by 5'/3'-nucleotidase: surE; 5'-nucleotidase: FJ695_25930; 5'-nucleotidase / UDP-sugar diphosphatase: FJ695_24350.
- Deoxyuridine => dUMP. ATP + Deoxyuridine <=> ADP + dUMP (R02099, EC 2.7.1.21). Catalysed by thymidine kinase: FJ695_11740.
- Deoxyuridine <=> Uracil. Deoxyuridine + Orthophosphate <=> Uracil + 2-Deoxy-D-ribose 1-phosphate (R02484, EC 2.4.2.4). Catalysed by thymidine phosphorylase: deoA (FJ695_00715).
- dTMP => Thymidine. dTMP + H2O <=> Thymidine + Orthophosphate (R01569, EC 3.1.3.5, 3.1.3.89). Catalysed by 5'/3'-nucleotidase: surE; 5'-nucleotidase: FJ695_25930; 5'-nucleotidase / UDP-sugar diphosphatase: FJ695_24350.
- Thymidine => dTMP. ATP + Thymidine <=> ADP + dTMP (R01567, EC 2.7.1.21). Catalysed by thymidine kinase: FJ695_11740.
- Thymidine <=> Thymine + 2-Deoxy-D-ribose 1-phosphate. Thymidine + Orthophosphate <=> Thymine + 2-Deoxy-D-ribose 1-phosphate (R01570, EC 2.4.2.4). Catalysed by thymidine phosphorylase: deoA.
- dTTP => dTMP. dTTP + H2O <=> dTMP + Diphosphate (R11323, EC 3.6.1.9, 3.6.1.-). Catalysed by nucleoside triphosphate diphosphatase: mazG (FJ695_18860); nucleoside triphosphate pyrophosphatase: FJ695_04095, FJ695_24360.
- Ureidoacrylate => Aminoacrylate + Carbamate. Ureidoacrylate + H2O <=> Aminoacrylate + Carbamate (R09980, EC 3.5.1.110). Catalysed by ureidoacrylate peracid hydrolase: FJ695_25325.
- UTP => UMP. UTP + H2O <=> UMP + Diphosphate (R00662, EC 3.6.1.9, 3.6.1.-). Catalysed by nucleoside triphosphate diphosphatase: mazG; nucleoside triphosphate pyrophosphatase: FJ695_04095, FJ695_24360.
- CTP => CMP. CTP + H2O <=> CMP + Diphosphate (R00515, EC 3.6.1.9, 3.6.1.-). Catalysed by nucleoside triphosphate diphosphatase: mazG; nucleoside triphosphate pyrophosphatase: FJ695_04095, FJ695_24360.
- Cytosine => Uracil. Cytosine + H2O <=> Uracil + Ammonia (R00974, EC 3.5.4.1). Catalysed by cytosine/creatinine deaminase: FJ695_09205.
- CMP => Cytidine. CMP + H2O <=> Cytidine + Orthophosphate (R00511, EC 3.1.3.5). Catalysed by 5'/3'-nucleotidase: surE; 5'-nucleotidase / UDP-sugar diphosphatase: FJ695_24350.
- CMP <=> CDP. ATP + CMP <=> ADP + CDP (R00512, EC 2.7.4.25). Catalysed by CMP/dCMP kinase: FJ695_01460.
- dCMP => dUMP. dCMP + H2O <=> dUMP + Ammonia (R01663, EC 3.5.4.12). Catalysed by dCMP deaminase: FJ695_15970.
- dCMP => Deoxycytidine. dCMP + H2O <=> Deoxycytidine + Orthophosphate (R01664, EC 3.1.3.5, 3.1.3.89). Catalysed by 5'/3'-nucleotidase: surE; 5'-nucleotidase: FJ695_25930; 5'-nucleotidase / UDP-sugar diphosphatase: FJ695_24350.
- dCMP <=> dCDP. ATP + dCMP <=> ADP + dCDP (R01665, EC 2.7.4.25). Catalysed by CMP/dCMP kinase: FJ695_01460.
- 2'-Deoxy-5-hydroxymethylcytidine-5'-diphosphate => 2'-Deoxy-5-hydroxymethylcytidine-5'-triphosphate. 2'-Deoxy-5-hydroxymethylcytidine-5'-diphosphate + ATP <=> 2'-Deoxy-5-hydroxymethylcytidine-5'-triphosphate + ADP (R00139, EC 2.7.4.6). Catalysed by nucleoside-diphosphate kinase: FJ695_20375.
- Deoxycytidine => Deoxyuridine. Deoxycytidine + H2O <=> Deoxyuridine + Ammonia (R02485, EC 3.5.4.5). Catalysed by cytidine deaminase: FJ695_00730.
- dCTP => dUTP. dCTP + H2O <=> dUTP + Ammonia (R02325, EC 3.5.4.13). Catalysed by dCTP deaminase: FJ695_24845.
- Cytidine => Uridine. Cytidine + H2O <=> Uridine + Ammonia (R01878, EC 3.5.4.5). Catalysed by cytidine deaminase: FJ695_00730.
- 5-Methylcytosine => Thymine. 5-Methylcytosine + H2O <=> Thymine + Ammonia (R01411, EC 3.5.4.1). Catalysed by cytosine/creatinine deaminase: FJ695_09205.
- 2',3'-Cyclic UMP => 3'-UMP. 2',3'-Cyclic UMP + H2O <=> 3'-UMP (R03538, EC 3.1.4.16). Catalysed by 2',3'-cyclic-nucleotide 2'-phosphodiesterase / 3'-nucleotidase: FJ695_12670; 2',3'-cyclic-nucleotide 2'-phosphodiesterase: FJ695_07595.
- 3'-UMP => Uridine. 3'-UMP + H2O <=> Uridine + Orthophosphate (R01877, EC 3.1.3.6). Catalysed by 2',3'-cyclic-nucleotide 2'-phosphodiesterase / 3'-nucleotidase: FJ695_12670; 5'/3'-nucleotidase: surE.
- 2',3'-Cyclic CMP => 3'-CMP. 2',3'-Cyclic CMP + H2O <=> 3'-CMP (R03929, EC 3.1.4.16). Catalysed by 2',3'-cyclic-nucleotide 2'-phosphodiesterase / 3'-nucleotidase: FJ695_12670; 2',3'-cyclic-nucleotide 2'-phosphodiesterase: FJ695_07595.
- 3'-CMP => Cytidine. 3'-CMP + H2O <=> Cytidine + Orthophosphate (R02370, EC 3.1.3.6). Catalysed by 2',3'-cyclic-nucleotide 2'-phosphodiesterase / 3'-nucleotidase: FJ695_12670; 5'/3'-nucleotidase: surE.

Modules complete in this genome
- Pyrimidine degradation, uracil => beta-alanine, thymine => 3-aminoisobutanoate (M00046)
- Pyrimidine ribonucleotide biosynthesis, UMP => UDP/UTP,CDP/CTP (M00052)
